Path2Models BMID000000141142: Aminoacyl-tRNA biosynthesis
Organism: Corallococcus coralloides (strain ATCC 25202 / DSM 2259 / NBRC 100086 / M2)
25 reactions and 31 genes.
The model assigns no subsystems; reactions are grouped by the KEGG pathway of their KEGG reaction, so a group may be only a fragment of its pathway. Arrows are two-way because the pipeline did not curate directions.

- H(+) + phosphate + L-selenocysteinyl-tRNA(Sec) <=> selenophosphate + L-seryl-tRNA(Sec) in the intracellular. selenophosphate:L-seryl-tRNASec selenium transferase (EC 2.9.1.1), encoded by COCOR_03213.
- H(+) + ATP + L-serine + tRNA(Sec) <=> diphosphate(3-) + AMP + L-seryl-tRNA(Sec) in the intracellular. L-serine:tRNASec ligase (AMP-forming) (EC 6.1.1.11), encoded by COCOR_01966.
- ATP + L-glutamate + tRNA(Glu) <=> diphosphate(3-) + AMP + L-glutamyl-tRNA(Glu) in the intracellular. L-glutamate:tRNA(Glu) ligase (AMP-forming) (EC 6.1.1.17, 6.1.1.24), encoded by COCOR_01180 or COCOR_05367.
- H2O + ATP + L-glutamine zwitterion + L-glutamyl-tRNA(Glu) <=> 2 H(+) + ADP + L-glutamate + Gln-tRNA(Gln) + phosphate in the intracellular. Glu-tRNA(Gln):L-glutamine amido-ligase(ADP-forming) (EC 6.3.5.7), encoded by COCOR_01362 or COCOR_01363 or COCOR_01364.
- H(+) + diphosphate(3-) + AMP + Gln-tRNA(Gln) <=> ATP + L-glutamine zwitterion + tRNA(Gln) in the intracellular. L-Glutamine:tRNA(Gln) ligase (AMP-forming) (EC 6.1.1.18), encoded by COCOR_05702.
- H2O + ATP + L-glutamine zwitterion + L-aspartyl-tRNA(Asn) <=> 2 H(+) + ADP + L-glutamate + Asn-tRNA(Asn) + phosphate in the intracellular. Asp-tRNA(Asn):L-glutamine amido-ligase (ADP-forming) (EC 6.3.5.6), encoded by COCOR_01362 or COCOR_01363 or COCOR_01364.
- H(+) + diphosphate(3-) + AMP + Asn-tRNA(Asn) <=> L-asparagine zwitterion + ATP + tRNA(Asn) in the intracellular. L-Asparagine:tRNA(Asn) ligase (AMP-forming) (EC 6.1.1.22), encoded by COCOR_02649.
- H(+) + diphosphate(3-) + AMP + L-isoleucyl-tRNA(Ile) <=> L-isoleucine zwitterion + ATP + tRNA(Ile) in the intracellular. L-Isoleucine:tRNA(Ile) ligase (AMP-forming) (EC 6.1.1.5), encoded by COCOR_06667 or COCOR_07636.
- H(+) + diphosphate(3-) + AMP + L-histidyl-tRNA(His) <=> L-histidine zwitterion + ATP + tRNA(His) in the intracellular. L-Histidine:tRNA(His) ligase (AMP-forming) (EC 6.1.1.21), encoded by COCOR_04279.
- H(+) + diphosphate(3-) + AMP + L-phenylalanyl-tRNA(Phe) <=> ATP + tRNA(Phe) + L-phenylalanine in the intracellular. L-Phenylalanine:tRNA(Ala) ligase (AMP-forming) (EC 6.1.1.20), encoded by COCOR_04437 or COCOR_04438.
- 2 H(+) + diphosphate(3-) + AMP + Arg-tRNA(Arg) <=> ATP + L-argininium(1+) + tRNA(Arg) in the intracellular. L-Arginine:tRNA(Arg) ligase (AMP-forming) (EC 6.1.1.19), encoded by COCOR_03033.
- H(+) + ATP + L-cysteine zwitterion + tRNA(Cys) <=> diphosphate(3-) + AMP + L-cysteinyl-tRNA(Cys) in the intracellular. L-Cysteine:tRNA(Cys) ligase (AMP-forming) (EC 6.1.1.16), encoded by COCOR_05414.
- H(+) + diphosphate(3-) + AMP + glycyl-tRNA(Gly) <=> glycine + ATP + tRNA(Gly) in the intracellular. glycine:tRNA(Gly) ligase (AMP-forming) (EC 6.1.1.14), encoded by COCOR_04951 or COCOR_04952.
- ATP + L-aspartate(1-) + tRNA(Asp) <=> diphosphate(3-) + AMP + L-aspartyl-tRNA(Asn) in the intracellular. L-Aspartate:tRNA(Asp) ligase (AMP-forming) (EC 6.1.1.12, 6.1.1.23), encoded by COCOR_02713.
- H(+) + diphosphate(3-) + AMP + L-seryl-tRNA(Ser) <=> ATP + L-serine + tRNA(Ser) in the intracellular. L-Serine:tRNA(Ser) ligase (AMP-forming) (EC 6.1.1.11), encoded by COCOR_01966.
- H(+) + diphosphate(3-) + AMP + Met-tRNA(Met) <=> ATP + L-methionine zwitterion + tRNA(Met) in the intracellular. L-Methionine:tRNAMet ligase (AMP-forming) (EC 6.1.1.10), encoded by COCOR_05257.
- H(+) + diphosphate(3-) + AMP + L-valyl-tRNA(Val) <=> L-valine zwitterion + ATP + tRNA(Val) in the intracellular. L-Valine:tRNAVal ligase (AMP-forming) (EC 6.1.1.9), encoded by COCOR_03319.
- H(+) + diphosphate(3-) + AMP + Ala-tRNA(Ala) <=> ATP + L-alanine zwitterion + tRNA(Ala) in the intracellular. L-Alanine:tRNA(Ala) ligase (AMP-forming) (EC 6.1.1.7), encoded by COCOR_06312.
- H(+) + ATP + L-lysinium(1+) + MNXM95609 <=> diphosphate(3-) + AMP + L-lysyl-tRNA(Lys) in the intracellular. L-Lysine:tRNALys ligase (AMP-forming) (EC 6.1.1.6), encoded by COCOR_02664 or COCOR_06072.
- H(+) + diphosphate(3-) + AMP + Leu-tRNA(Leu) <=> L-leucine zwitterion + ATP + tRNA(Leu) in the intracellular. L-Leucine:tRNA(Leu) ligase (AMP-forming) (EC 6.1.1.4), encoded by COCOR_02650.
- H(+) + diphosphate(3-) + AMP + L-threonyl-tRNA(Thr) <=> L-threonine zwitterion + ATP + tRNA(Thr) in the intracellular. L-Threonine:tRNA(Thr) ligase (AMP-forming) (EC 6.1.1.3), encoded by COCOR_04442 or COCOR_05716.
- H(+) + diphosphate(3-) + AMP + L-tryptophyl-tRNA(Trp) <=> ATP + tRNA(Trp) + L-tryptophan zwitterion in the intracellular. L-Tryptophan -tRNA(Trp) ligase (AMP-forming) (EC 6.1.1.2), encoded by COCOR_04130.
- H(+) + diphosphate(3-) + AMP + L-tyrosyl-tRNA(Tyr) <=> ATP + L-tyrosine zwitterion + tRNA(Tyr) in the intracellular. L-Tyrosine:tRNA(Tyr) ligase (AMP-forming) (EC 6.1.1.1), encoded by COCOR_05080.
- H(+) + diphosphate(3-) + AMP + L-prolyl-tRNA(Pro) <=> L-proline + ATP + tRNA(Pro) in the intracellular. L-proline:tRNA(Pro) ligase (AMP-forming) (EC 6.1.1.15), encoded by COCOR_07245.
- (6S)-5,6,7,8-tetrahydrofolate + N-formylmethionyl-tRNA(fMet) <=> 10-formyltetrahydrofolate(2-) + Met-tRNA(Met) in the intracellular. 10-Formyltetrahydrofolate:L-methionyl-tRNA N-formyltransferase (EC 2.1.2.9), encoded by COCOR_01301.

Genes: COCOR_03213, COCOR_01301, COCOR_01180, COCOR_05367, COCOR_06667, COCOR_07636, COCOR_02649, COCOR_04279, COCOR_04437, COCOR_04438, COCOR_03033, COCOR_05702, COCOR_05414, COCOR_04951, COCOR_04952, COCOR_02713, COCOR_01966, COCOR_05257, COCOR_03319, COCOR_06312, COCOR_02664, COCOR_06072, COCOR_02650, COCOR_04442, COCOR_05716, COCOR_04130, COCOR_05080, COCOR_07245, COCOR_01362, COCOR_01363, COCOR_01364